One subsystem of Pantoea.dispersa_28_model (LanCong07/maize), a genome-scale metabolic model of Pantoea dispersa: 12 reactions.
The model file names no subsystems; reactions are grouped by the subsystem or pathway that their identifiers have in BiGG, VMH, KEGG or MetaCyc, so a group may be only a fragment of its pathway.

1. Acetyl-CoA C-acetyltransferase, EC 2.3.1.9
   2 Acetyl-CoA ⇌ Acetoacetyl-CoA + CoA  (cytosol)

2. Acetyl-CoA C-acyltransferase (hexanoyl-CoA) (r), EC 2.3.1.9
   Acetyl-CoA + Hexanoyl-CoA (n-C6:0CoA) ⇌ 3-Oxooctanoyl-CoA + CoA  (cytosol)

3. Acetyl-CoA C-acyltransferase (octanoyl-CoA) (r), EC 2.3.1.16, 2.3.1.9
   Acetyl-CoA + Octanoyl-CoA (n-C8:0CoA) ⇌ 3-Oxodecanoyl-CoA + CoA  (cytosol)

4. 3-hydroxyacyl-CoA dehydrogenase (3-oxodecanoyl-CoA), EC 1.1.1.211, 1.1.1.35
   3-Oxodecanoyl-CoA + H+ + NADH ⇌ (S)-3-Hydroxydecanoyl-CoA + NAD+  (cytosol)

5. 3-hydroxyacyl-CoA dehydratase (3-hydroxydecanoyl-CoA), EC 4.2.1.17, 4.2.1.74
   (S)-3-Hydroxydecanoyl-CoA ⇌ Trans-Dec-2-enoyl-CoA + H2O  (cytosol)

6. Acyl-CoA dehydrogenase (decanoyl-CoA), EC 1.3.99.3
   Decanoyl-CoA (n-C10:0CoA) + FAD ⇌ Trans-Dec-2-enoyl-CoA + FADH2  (cytosol)

7. Acetyl-CoA C-acyltransferase (decanoyl-CoA) (r), EC 2.3.1.9
   Acetyl-CoA + Decanoyl-CoA (n-C10:0CoA) ⇌ 3-Oxododecanoyl-CoA + CoA  (cytosol)

8. 3-hydroxyacyl-CoA dehydrogenase (3-oxododecanoyl-CoA), EC 1.1.1.211, 1.1.1.35
   3-Oxododecanoyl-CoA + H+ + NADH ⇌ (S)-3-Hydroxydodecanoyl-CoA + NAD+  (cytosol)

9. 3-hydroxyacyl-CoA dehydratase (3-hydroxydodecanoyl-CoA), EC 4.2.1.17, 4.2.1.74
   (S)-3-Hydroxydodecanoyl-CoA ⇌ Trans-Dodec-2-enoyl-CoA + H2O  (cytosol)

10. Acyl-CoA dehydrogenase (dodecanoyl-CoA), EC 1.3.3.6, 1.3.8.7, 1.3.8.8, 1.3.99.-, 1.3.99.3
   Dodecanoyl-CoA (n-C12:0CoA) + FAD ⇌ Trans-Dodec-2-enoyl-CoA + FADH2  (cytosol)

11. Acetyl-CoA C-acyltransferase (dodecanoyl-CoA) (r), EC 2.3.1.16, 2.3.1.9
   Acetyl-CoA + Dodecanoyl-CoA (n-C12:0CoA) ⇌ 3-Oxotetradecanoyl-CoA + CoA  (cytosol)

12. Acetyl-CoA:oxalate CoA-transferase
   Acetyl-CoA + Oxalate ⇌ Acetate + Oxalyl-CoA  (cytosol)

Subsystem: Membrane Lipid Metabolism